formaldehyde assimilation I (serine pathway) in an organism or community that the file does not name
Subsystem of GCA_030284685.1 (dienerlab/2026_strain_course), a genome-scale metabolic model of an organism or community that the file does not name. It holds 9 reactions and 5 genes.

1. 3-phospho-D-glycerate 1,2-phosphomutase (rxn01216_c0), EC 5.4.2.11
   H+ + 1,3-Bisphospho-D-glycerate -> DPG  (cytosol)
   Genes: JASUZV010000012_1_31
   KEGG R01662; MetaNetX MNXR107112

2. 2,3-bisphospho-D-glycerate 2-phosphohydrolase (rxn01104_c0), EC 5.4.2.11
   H2O + DPG -> Phosphate + 2 H+ + 3-Phosphoglycerate  (cytosol)
   Genes: JASUZV010000012_1_31

3. 2-Phospho-D-glycerate 2,3-phosphomutase (rxn01106_c0), EC 5.4.2.11
   2-Phospho-D-glycerate <-> 3-Phosphoglycerate  (cytosol)
   Genes: JASUZV010000012_1_31
   KEGG R01518; MetaNetX MNXR102547

4. 3-Phospho-D-erythronate hydro-lyase (rxn02936_c0), EC 4.2.1.11
   3-Phospho-D-erythronate <-> H2O + Phosphoenol-4-deoxy-3-tetrulosonate  (cytosol)
   Genes: JASUZV010000008_1_107
   KEGG R04206; MetaNetX MNXR108733

5. ATP:(R)-glycerate 2-phosphotransferase (rxn08647_c0), EC 2.7.1.165
   ATP + Glycerate -> H+ + ADP + 2-Phospho-D-glycerate  (cytosol)
   Genes: JASUZV010000008_1_105
   KEGG R08572; MetaNetX MNXR100329

6. 2-phospho-D-glycerate hydro-lyase (phosphoenolpyruvate-forming) (rxn00459_c0), EC 4.2.1.11
   2-Phospho-D-glycerate <-> H2O + Phosphoenolpyruvate  (cytosol)
   Genes: JASUZV010000008_1_107
   KEGG R00658; MetaNetX MNXR97932

7. phosphate:oxaloacetate carboxy-lyase (adding phosphate;phosphoenolpyruvate-forming) (rxn00251_c0), EC 4.1.1.31
   H2O + CO2 + Phosphoenolpyruvate -> Phosphate + H+ + Oxaloacetate  (cytosol)
   Genes: JASUZV010000005_1_90
   KEGG R00345; MetaNetX MNXR103096

8. 5,10-Methylenetetrahydrofolate:glycine hydroxymethyltransferase (rxn00692_c0), EC 2.1.2.1
   H2O + Glycine + 5-10-Methylenetetrahydrofolate <-> L-Serine + Tetrahydrofolate  (cytosol)
   Genes: JASUZV010000001_1_93
   KEGG R00945; MetaNetX MNXR100142

9. 5,10-methylenetetrahydromethanopterin:glycine hydroxymethyltransferase (rxn15964_c0), EC 2.1.2.1
   L-Serine + H4MPT -> H2O + Glycine + 5,10-Methylenetetrahydromethanopterin  (cytosol)
   Genes: JASUZV010000001_1_93 Closed in the default model.

Genes: JASUZV010000005_1_90, JASUZV010000008_1_107, JASUZV010000001_1_93, JASUZV010000012_1_31, JASUZV010000008_1_105